AGORA2 Klebsiella pneumoniae ATCC BAA 2146: CoA synthesis
Organism: Klebsiella pneumoniae ATCC BAA 2146
13 reactions and 12 genes.
Reactions are grouped by the subsystem they have in other AGORA2 strains.

1. ATP:Pantothenate 4-Phosphotransferase, EC 2.7.1.33
   ATP + pantetheine <-> ADP + H+ + Pantetheine 4-phosphate  (cytoplasm)
   Genes: 1263871.3.4836_7.peg

2. Phosphopantetheine Adenylyltransferase (Ec 2.7.7.3)
   ATP + H+ + Pantetheine 4-phosphate -> Dephospho-CoA + Diphosphate  (cytoplasm)
   Genes: 1263871.3.4475_15.peg

3. Dephospho Coenzyme A Kinase, EC 2.7.1.24
   ATP + Dephospho-CoA -> ADP + CoA + H+  (cytoplasm)
   Genes: 1263871.3.228_12.peg

4. 2 dehydropantoate formaldehyde lyase 3 methyl 2 oxobutanoate forming
   2-Dehydropantoate <-> 3-methyl-2-oxobutanoate + formaldehyde  (cytoplasm)
   Genes: G000_RS03715

5. 3-methyl-2-oxobutanoate hydroxymethyltransferase, EC 2.1.2.11
   3-methyl-2-oxobutanoate + H2O + 5,10-Methylenetetrahydrofolate -> 2-Dehydropantoate + 5,6,7,8-Tetrahydrofolate  (cytoplasm)
   Genes: 1263871.3.268.peg

6. 2-dehydropantoate 2-reductase, EC 1.1.1.169
   2-Dehydropantoate + H+ + NADPH -> NADP+ + (R)-Pantoate  (cytoplasm)
   Genes: 1263871.3.458.peg or 1263871.3.641.peg

7. pantothenate synthase, EC 6.3.2.1
   beta-alanine + ATP + (R)-Pantoate -> AMP + H+ + (R)-Pantothenate + Diphosphate  (cytoplasm)
   Genes: 1263871.3.267.peg

8. Pantothenate Kinase, EC 2.7.1.33
   ATP + (R)-Pantothenate -> D-4-Phosphopantothenate + ADP + H+  (cytoplasm)
   Genes: 1263871.3.4836_7.peg

9. Phosphopantothenate-Cysteine Ligase, EC 6.3.2.-, 6.3.2.5
   D-4-Phosphopantothenate + ATP + L-cysteine -> N-((R)-4-Phosphopantothenoyl)-L-cysteine + AMP + H+ + Diphosphate  (cytoplasm)
   Genes: G000_RS05655

10. Phosphopantothenoylcysteine Decarboxylase, EC 4.1.1.36
   N-((R)-4-Phosphopantothenoyl)-L-cysteine + H+ -> CO2 + Pantetheine 4-phosphate  (cytoplasm)
   Genes: 1263871.3.4480.peg

11. (R)-4-Phosphopantothenate:L-Cysteine Ligase Ec:6.3.2.5
   D-4-Phosphopantothenate + CTP + L-cysteine -> N-((R)-4-Phosphopantothenoyl)-L-cysteine + CMP + H+ + Diphosphate  (cytoplasm)
   Genes: 1263871.3.4480.peg

12. acyl-carrier protein synthase, EC 2.7.8.7
   apoprotein + CoA -> acyl carrier protein + H+ + adenosine 3,5-bismonophosphate(4-)  (cytoplasm)
   Genes: G000_RS11480

13. [acyl-carrier-protein] phosphodiesterase, EC 3.1.4.14
   acyl carrier protein + H2O -> apoprotein + H+ + Pantetheine 4-phosphate  (cytoplasm)
   Genes: G000_RS24330

Genes: G000_RS03715, G000_RS11480, G000_RS24330, 1263871.3.228_12.peg, 1263871.3.458.peg, 1263871.3.641.peg, 1263871.3.268.peg, 1263871.3.267.peg, 1263871.3.4836_7.peg, 1263871.3.4480.peg, G000_RS05655, 1263871.3.4475_15.peg